S_salivarius (behzadk/ParaGEM): Pyrimidine metabolism
Organism: an organism or community that the file does not name
4 reactions and 3 genes.
The model file names no subsystems; reactions are grouped by the subsystem or pathway that their identifiers have in BiGG, VMH, KEGG or MetaCyc, so a group may be only a fragment of its pathway.

- DCMP + H+ + H2O <-> DUMP + Ammonium in the cytosol. DCMP deaminase (EC 3.5.4.12), encoded by DSM20560_00424.
- Cytosine + Alpha-D-Ribose 1-phosphate -> Cytidine + Phosphate in the cytosol. Pyrimidine-nucleoside phosphorylase (cytosine) (EC 2.4.2.2), encoded by DSM20560_00973.
- Cytidine + ITP -> CMP + H+ + IDP in the cytosol. ITP:cytidine 5'-phosphotransferase (EC 2.7.1.48), encoded by DSM20560_01998.
- ITP + Uridine -> H+ + IDP + UMP in the cytosol. Uridine kinase (ITP:Uridine) (EC 2.7.1.48), encoded by DSM20560_01998.